Methane metabolism in Pseudomonas putida
Subsystem of 303.754 (emmamglass/ProbioticsAndWomensHealth), a genome-scale metabolic model of Pseudomonas putida. It holds 12 reactions and 18 genes.
The model file names no subsystems; reactions are grouped by the subsystem or pathway that their identifiers have in BiGG, VMH, KEGG or MetaCyc, so a group may be only a fragment of its pathway.
Identifiers like mmd:GYY_08350 are KEGG genes, often of other species, which seem to stand in for this genome's matching genes.

reaction | equation | compartment | EC | gene rule | PMID
carbon-monoxide,water:ferredoxin oxidoreductase | Reducedferredoxin + CO2 + 3 H+ <-> CO + Oxidizedferredoxin + H2O | cytosol | 1.2.7.4 | mmd:GYY_08350 | -
5,10-methylenetetrahydromethanopterin:glycine hydroxymethyltransferase | H4MPT + L-Serine <-> 5,10-Methylenetetrahydromethanopterin + H2O + Glycine | cytosol | 2.1.2.-, 2.1.2.1 | ppt:PPS_0315 or aji:C0Z10_10315 or ppt:PPS_0668 | -
Methylamine:L-glutamate N-methyltransferase | Methanamine + L-Glutamate <-> N-Methyl-L-glutamate + NH3 | cytosol | 2.1.1.21 | rain:Rai3103_06905 or ppt:PPS_3152 or pmon:X969_15160 or tee:Tel_14685 or ppt:PPS_3153 | -
L-glutamate:coenzyme F420-0 ligase (GDP-forming) | 10-[(2S,3S,4R)-5-{[(1S)-1-carboxylatoethyl phosphonato]oxy}-2,3,4-trihydroxypentyl]-8-hydroxy- 2,4-dioxo-2H,3H,4H,10H-pyrimido[4,5-b]quinolin-3-ide + L-Glutamate + GTP -> Coenzyme F420-1 + Phosphate + GDP + H+ | cytosol | 6.3.2.31 | sgd:ELQ87_23315 | -
L-glutamate:coenzyme F420-1 ligase (GDP-forming) | Coenzyme F420-1 + L-Glutamate + GTP -> Coenzyme F420 + Phosphate + GDP + H+ | cytosol | 6.3.2.34 | sgd:ELQ87_23315 | -
L-glutamate:coenzyme gamma-F420-2 (ADP-forming) | ATP + L-Glutamate + Coenzyme F420 -> 5-O-({[(2S)-1-{[(1S)-1-carboxylato-4-{[(1S)-1-carboxylato-4-{[(1S)-1,3-dicarboxylatopropyl]amino}-4-oxobutyl]amino}-4-oxobutyl]amino}-1-oxopropan-2-yl]oxy}phosphinato)-1-deoxy-1-(8-hydroxy-2,4-dioxo-2H-pyrimido[4,5-b]quinolin-3-id-10(4H)-yl)-D-ribitol + ADP + Phosphate + H+ | cytosol | 6.3.2.32 | fpl:Ferp_2172 | -
Fructose-Bisphosphate Aldolase, Putative | Glycerone-phosphate + Glyceraldehyde3-phosphate <-> D-fructose-1,6-bisphosphate | cytosol | 4.1.2.13 | ppuh:B479_24260 | -
Fructose-1,6-Bisphosphatase, Putative / D-Fructose-1,6-Bisphosphate 1-Phosphohydrolase, Putative / Fbpase, Putative | D-fructose-1,6-bisphosphate + H2O <-> Phosphate + D-fructose-6-phosphate | cytosol | 3.1.3.11 | ppt:PPS_4885 | -
RXN-2962 | S-(Hydroxymethyl)glutathione + NAD <-> NADH + H+ + S-Formylglutathione | cytosol | 1.-.-.-, 1.1.1.284 | carg:RSJ17_17045 or ppg:PputGB1_1170 | -
S-FORMYLGLUTATHIONE-HYDROLASE-RXN | S-Formylglutathione + H2O <-> GSH + Formate + H+ | cytosol | 3.1.2.12 | ppuh:B479_06135 | -
Formate dehydrogenase (NADP+) | NADP + Formate -> NADPH + CO2 | cytosol | 1.17.1.10, 1.2.1.43 | gme:Gmet_3022 | -
Coenzyme B:coenzyme M:methanophenazine oxidoreductase | CoM-S-S-CoB + Dihydromethanophenazine <-> HTP + Methanophenazine + CoM | cytosol | 1.8.98.1 | tmp:F9Y86_13675 | -